serotonin degradation in Pseudomonas putida KT2440
Subsystem of Generated from BioCyc Pathway/Genome Database (SystemsBioinformatics/pub-data), a genome-scale metabolic model of Pseudomonas putida KT2440. It holds 3 reactions and 5 genes.
The model file names no subsystems; reactions are grouped by the subsystem or pathway that their identifiers have in BiGG, VMH, KEGG or MetaCyc, so a group may be only a fragment of its pathway.

reaction | equation | compartment | EC | gene rule | PMID
RXN-10781: 5-hydroxyindole acetaldehyde reductase | 5-hydroxytryptophol + NAD+ ⇌ 5-hydroxyindole acetaldehyde + NADH + H+ | CCO-CYTOSOL | 1.1.1.1 | (PP_2492) or (PP_3839) | -
RXN-10779 | 5-hydroxyindole acetaldehyde + L-cysteine ⇌ 5-hydroxyindole thiazolidine carboxylate + H+ + H2O | CCO-CYTOSOL | - | - | -
RXN-10780: 5-Hydroxyindoleacetaldehyde:NAD+ oxidoreductase | 5-hydroxyindole acetaldehyde + NAD+ + H2O → 5-hydroxyindole acetate + NADH + 2 H+ | CCO-CYTOSOL | 1.2.1.3 | (PP_0545) or (PP_2487) or (PP_2680) | -